Cell wall biosynthesis in Escherichia coli KTE43
Subsystem of AGORA2 Escherichia coli KTE43, a genome-scale metabolic model of Escherichia coli KTE43, version 2.01. It holds 39 reactions and 38 genes.

1. R07384
   CMP + 2 H+ + Plasmenylethanolamine <-> 1-Alkenyl-2-acylglycerol + CDP-ethanolamine(1-)  (cytosol)
   Genes: WGG_RS22430 or WP_000964131.1
   MetaNetX MNXR17268

2. Ethanolamine ammonia-lyase, EC 4.3.1.7
   Ethanolamine -> Acetaldehyde + Ammonium  (cytosol)
   Genes: WGG_RS10475 or (WP_000372316.1 or WGG_RS10480) or (WGG_RS16845 or WP_000423742.1)
   Rhea 15316; KEGG R00749; MetaNetX MNXR97968

3. Ethanolamine phosphorylase, EC 4.99.1.-
   Ethanolamine + phosphate -> (2-Aminoethyl)phosphonate + Hydrogen peroxide  (cytosol)
   Genes: WGG_RS05980
   MetaNetX MNXR15609

4. glucosamine-1-phosphate N-acetyltransferase, EC 2.3.1.157
   Acetyl-CoA + D-Glucosamine 1-phosphate -> N-Acetyl-D-glucosamine 1-phosphate + CoA + H+  (cytosol)
   Genes: 1169360.3.3966_5_4.peg
   MetaNetX MNXR2417

5. glutamine synthetase (uaaAgld), EC 6.3.1.2
   ATP + Ammonium + Undecaprenyl-diphospho-N-acetylmuramoyl-(N-acetylglucosamine)-L-alanyl-D-glutamyl-L-lysyl-D-alanyl-D-alanine -> ADP + H+ + phosphate + Undecaprenyl-diphospho-N-acetylmuramoyl-(N-acetylglucosamine)-L-alanyl-D-glutaminyl-L-lysyl-D-alanyl-D-alanine  (cytosol)
   Genes: WGG_RS03380
   MetaNetX MNXR83019

6. 3-hydroxybutyryl-CoA dehydrogenase, EC 1.1.1.157
   3-hydroxyadipyl-CoA + NAD+ -> 2 H+ + NADH + 3-Oxoadipyl-CoA  (cytosol)

7. Hexadecanoyl(palmitoyl)-glycerol-3-phosphate O-acyltransferase
   Glycerol 3-phosphate + fa6coa,Iso-C16:0 CoA Isohexadecanoyl-CoA <-> 1-hexadecanoyl-sn-glycerol 3-phosphate + CoA  (cytosol)
   Genes: (WGG_RS02495 or WP_001272796.1) or (WGG_RS17050 and WGG_RS07445)
   MetaNetX MNXR80496

8. phosphoglucosamine mutase, EC 5.4.2.10
   D-Glucosamine 1-phosphate <-> D-Glucosamine 6-phosphate  (cytosol)
   Genes: 1169360.3.3387_3.peg
   MetaNetX MNXR4183

9. Stearoyl-glycerol-3-phosphate O-acyltransferase
   Glycerol 3-phosphate + Stearoyl-CoA (n-C18:0CoA) -> 1-octadecanoyl-sn-glycerol 3-phosphate + CoA  (cytosol)
   Genes: (WGG_RS02495 or WP_001272796.1) or (WGG_RS07445 and WGG_RS17050)
   MetaNetX MNXR92341

10. Tetradecanoyl-CoA(myristoyl)-glycerol-3-phosphate O-acyltransferase
   Glycerol 3-phosphate + Tetradecanoyl-CoA (n-C14:0CoA) <-> 1-tetradecanoyl-sn-glycerol 3-phosphate + CoA  (cytosol)
   Genes: (WGG_RS02495 or WP_001272796.1) or (WGG_RS07445 and WGG_RS17050)
   MetaNetX MNXR28660

11. dTDP-4-amino-4,6-dideoxy-D-glucose transaminase, EC 2.6.1.59
   dTDP-4-dehydro-6-deoxy-alpha-D-glucose(2-) + L-glutamate -> 2-Oxoglutarate + dTDP-4-amino-4,6-dideoxy-D-galactose  (cytosol)
   Genes: WGG_RS03875
   MetaNetX MNXR76035

12. dTDP-4-amino-4,6-dideoxy-D-glucose acetyltransferase, EC 2.3.1.210
   Acetyl-CoA + dTDP-4-amino-4,6-dideoxy-D-galactose -> CoA + dTDP-4-acetamido-4,6-dideoxy-D-galactose + H+  (cytosol)
   Genes: WGG_RS03880
   MetaNetX MNXR94268

13. DTDP-4-Dehydrorhamnose 3, 5-Epimerase, EC 5.1.3.13
   dTDP-4-dehydro-6-deoxy-alpha-D-glucose(2-) -> dTDP-4-dehydro-6-deoxy-L-mannose(2-)  (cytosol)
   Genes: WGG_RS12370 or WP_001028394.1
   MetaNetX MNXR74752

14. myristoyl-lipoteichoic acid synthesis (n=24), linked, N-acetylglucosamine substituted, EC 2.7.8.-
   Myristoyllipoteichoic acid (n=24), linked, unsubstituted + 24 UDP-N-acetyl-alpha-D-glucosamine(2-) <-> 24 H+ + Myristoyllipoteichoic acid (n=24), linked, N-acetyl-D-glucosamine + 24 UDP  (cytosol)
   Genes: WGG_RS03910
   MetaNetX MNXR67455

15. palmitoyl-lipoteichoic acid synthesis (n=24), linked, N-acetylglucosamine substituted, EC 2.7.8.-
   Palmitoyllipoteichoic acid (n=24), linked, unsubstituted + 24 UDP-N-acetyl-alpha-D-glucosamine(2-) <-> 24 H+ + Palmitoyllipoteichoic acid (n=24), linked, N-acetyl-D-glucosamine + 24 UDP  (cytosol)
   Genes: WGG_RS03910
   MetaNetX MNXR67454

16. stearoyl-lipoteichoic acid synthesis (n=24), linked, N-acetylglucosamine substituted, EC 2.7.8.-
   Stearoyllipoteichoic acid (n=24), linked, unsubstituted + 24 UDP-N-acetyl-alpha-D-glucosamine(2-) <-> 24 H+ + Stearoyllipoteichoic acid (n=24), linked, N-acetyl-D-glucosamine + 24 UDP  (cytosol)
   Genes: WGG_RS03910
   MetaNetX MNXR67456

17. anteisopentadecanoyl-lipoteichoic acid synthesis (n=24), linked, N-acetylglucosamine substituted, EC 2.7.8.-
   Anteisopentadecanoyllipoteichoic acid (n=24), linked, unsubstituted + 24 UDP-N-acetyl-alpha-D-glucosamine(2-) <-> Anteisopentadecanoyllipoteichoic acid (n=24), linked, N-acetyl-D-glucosamine + 24 H+ + 24 UDP  (cytosol)
   Genes: WGG_RS03910
   MetaNetX MNXR67461

18. anteisoheptadecanoyl-lipoteichoic acid synthesis (n=24), linked, N-acetylglucosamine substituted, EC 2.7.8.-
   Anteisoheptadecanoyllipoteichoic acid (n=24), linked, unsubstituted + 24 UDP-N-acetyl-alpha-D-glucosamine(2-) <-> Anteisoheptadecanoyllipoteichoic acid (n=24), linked, N-acetyl-D-glucosamine + 24 H+ + 24 UDP  (cytosol)
   Genes: WGG_RS03910
   MetaNetX MNXR67458

19. isotetradecanoyl-lipoteichoic acid synthesis (n=24), linked, N-acetylglucosamine substituted, EC 2.7.8.-
   Isotetradecanoyllipoteichoic acid (n=24), linked, unsubstituted + 24 UDP-N-acetyl-alpha-D-glucosamine(2-) <-> 24 H+ + Isotetradecanoyllipoteichoic acid (n=24), linked, N-acetyl-D-glucosamine + 24 UDP  (cytosol)
   Genes: WGG_RS03910
   MetaNetX MNXR67459

20. isopentadecanoyl-lipoteichoic acid synthesis (n=24), linked, N-acetylglucosamine substituted, EC 2.7.8.-
   Isopentadecanoyllipoteichoic acid (n=24), linked, unsubstituted + 24 UDP-N-acetyl-alpha-D-glucosamine(2-) <-> 24 H+ + Isopentadecanoyllipoteichoic acid (n=24), linked, N-acetyl-D-glucosamine + 24 UDP  (cytosol)
   Genes: WGG_RS03910
   MetaNetX MNXR67460

21. isohexadecanoyl-lipoteichoic acid synthesis (n=24), linked, N-acetylglucosamine substituted, EC 2.7.8.-
   Isohexadecanoyllipoteichoic acid (n=24), linked, unsubstituted + 24 UDP-N-acetyl-alpha-D-glucosamine(2-) <-> 24 H+ + Isohexadecanoyllipoteichoic acid (n=24), linked, N-acetyl-D-glucosamine + 24 UDP  (cytosol)
   Genes: WGG_RS03910
   MetaNetX MNXR67462

22. isoheptadecanoyl-lipoteichoic acid synthesis (n=24), linked, N-acetylglucosamine substituted, EC 2.7.8.-
   Isoheptadecanoyllipoteichoic acid (n=24), linked, unsubstituted + 24 UDP-N-acetyl-alpha-D-glucosamine(2-) <-> 24 H+ + Isoheptadecanoyllipoteichoic acid (n=24), linked, N-acetyl-D-glucosamine + 24 UDP  (cytosol)
   Genes: WGG_RS03910
   MetaNetX MNXR67457

23. UDP-N-acetylenolpyruvoylglucosamine reductase, EC 1.1.1.158
   H+ + NADPH + UDP-N-acetyl-3-O-(1-carboxyvinyl)-D-glucosamine -> NADP+ + UDP-N-acetylmuramate  (cytosol)
   Genes: WP_001016664.1 or WGG_RS02860
   MetaNetX MNXR55988

24. UDP-N-acetylmuramoyl-L-alanine synthetase, EC 6.3.2.8
   L-alanine + ATP + UDP-N-acetylmuramate -> ADP + H+ + phosphate + UDP-N-acetylmuramoyl-L-alanine  (cytosol)
   Genes: WGG_RS22410 or (WP_000919226.1 or WP_000030926.1)
   MetaNetX MNXR55986

25. UDP-N-acetylmuramoyl-L-alanyl-D-glutamate synthetase, EC 6.3.2.9
   ATP + D-Glutamate + UDP-N-acetylmuramoyl-L-alanine -> ADP + H+ + phosphate + UDP-N-acetylmuramoyl-L-alanyl-D-glutamate  (cytosol)
   Genes: WGG_RS22425
   MetaNetX MNXR5205

26. UDP-N-acetylmuramoyl-L-alanyl-D-glutamate:L-lysine ligase
   ATP + L-lysine + UDP-N-acetylmuramoyl-L-alanyl-D-glutamate <-> ADP + H+ + phosphate + UDP-N-acetylmuramoyl-L-alanyl-alpha-D-glutamyl-L-lysine  (cytosol)
   Genes: WP_000192751.1 or WGG_RS08380

27. UDP-N-acetylmuramoyl-L-alanyl-D-glutamyl-meso-2,6-diaminopimelate synthetase, EC 6.3.2.13
   meso-2,6-Diaminoheptanedioate + ATP + UDP-N-acetylmuramoyl-L-alanyl-D-glutamate -> ADP + H+ + phosphate + UDP-N-acetylmuramoyl-L-alanyl-D-gamma-glutamyl-meso-2,6-diaminopimelate  (cytosol)
   Genes: WGG_RS22440
   MetaNetX MNXR5186

28. UDP-N-acetylmuramoyl-L-alanyl-D-glutamyl-meso-2,6-diaminopimeloyl-D-alanyl-D-alanine synthetase, EC 6.3.2.15
   D-Alanyl-D-alanine + ATP + UDP-N-acetylmuramoyl-L-alanyl-D-gamma-glutamyl-meso-2,6-diaminopimelate -> ADP + H+ + phosphate + UDP-N-acetylmuramoyl-L-alanyl-D-glutamyl-meso-2,6-diaminopimeloyl-D-alanyl-D-alanine  (cytosol)
   MetaNetX MNXR5251

29. phospho-N-acetylmuramoyl-pentapeptide-transferase (meso-2,6-diaminopimelate), EC 2.7.8.13
   Undecaprenyl phosphate + UDP-N-acetylmuramoyl-L-alanyl-D-glutamyl-meso-2,6-diaminopimeloyl-D-alanyl-D-alanine -> Undecaprenyl-diphospho-N-acetylmuramoyl-L-alanyl-D-glutamyl-meso-2,6-diaminopimeloyl-D-alanyl-D-alanine + UMP  (cytosol)
   Genes: WP_000964131.1 or WGG_RS22430
   MetaNetX MNXR4101

30. UDP-N-acetylglucosamine-N-acetylmuramyl-(pentapeptide)pyrophosphoryl-undecaprenol N-acetylglucosamine transferase, EC 2.4.1.227
   UDP-N-acetyl-alpha-D-glucosamine(2-) + Undecaprenyl-diphospho-N-acetylmuramoyl-L-alanyl-D-glutamyl-meso-2,6-diaminopimeloyl-D-alanyl-D-alanine -> H+ + Undecaprenyl-diphospho-N-acetylmuramoyl-(N-acetylglucosamine)-L-ala-D-glu-meso-2,6-diaminopimeloyl-D-ala-D-ala + UDP  (cytosol)
   Genes: WP_000016564.1 or WGG_RS22415
   MetaNetX MNXR55985

31. glutamine synthetase (uaagmda), EC 6.3.1.2
   ATP + Ammonium + Undecaprenyl-diphospho-N-acetylmuramoyl-(N-acetylglucosamine)-L-ala-D-glu-meso-2,6-diaminopimeloyl-D-ala-D-ala -> ADP + H+ + phosphate + Undecaprenyl-diphospho-N-acetylmuramoyl-(N-acetylglucosamine)-L-alanyl-D-glutaminyl-meso-2,6-diaminopimeloyl-D-alanyl-D-alanine  (cytosol)
   Genes: WGG_RS03380
   MetaNetX MNXR83021

32. Peptidoglycan subunit synthesis
   Peptidoglycan polymer (n-1 subunits) + H+ + Undecaprenyl-diphospho-N-acetylmuramoyl-(N-acetylglucosamine)-L-ala-D-glu-meso-2,6-diaminopimeloyl-D-ala-D-ala -> Peptidoglycan polymer (n subunits) + CO2 + Undecaprenyl diphosphate  (cytosol)
   Genes: WGG_RS05870 or WGG_RS22115
   MetaNetX MNXR67415

33. undecaprenyl-diphosphatase, EC 3.6.1.27
   H2O + Undecaprenyl diphosphate -> H+ + phosphate + Undecaprenyl phosphate  (cytosol)
   Genes: WGG_RS07455 or WP_001305111.1 or WP_000892317.1
   MetaNetX MNXR55989

34. UDP-N-acetylglucosamine:undecaprenylphosphate N-acetylglucosamine -1-phosphate transferase, EC 2.7.8.33
   UDP-N-acetyl-alpha-D-glucosamine(2-) + Undecaprenyl phosphate -> UMP + Undecaprenyl diphospho N-acetyl-glucosamine  (cytosol)
   Genes: WGG_RS03910
   MetaNetX MNXR81467

35. phospho-N-acetylmuramoyl-pentapeptide-transferase (gamma-glutamate), EC 2.7.8.13
   UDP-N-acetylmuramoyl-L-alanyl-gamma-D-glutamyl-L-lysyl-D-alanyl-D-alanine + Undecaprenyl phosphate -> Undecaprenyl-diphospho-N-acetylmuramoyl-L-alanyl-gamma-D-glutamyl-L-lysyl-D-alanyl-D-alanine + UMP  (cytosol)
   Genes: WGG_RS22430 or WP_000964131.1
   MetaNetX MNXR55822

36. UDP-N-acetylglucosamine-N-acetylmuramyl-(pentapeptide)pyrophosphoryl-undecaprenol N-acetylglucosamine transferase, EC 2.4.1.227
   Undecaprenyl-diphospho-N-acetylmuramoyl-L-alanyl-gamma-D-glutamyl-L-lysyl-D-alanyl-D-alanine + UDP-N-acetyl-alpha-D-glucosamine(2-) -> H+ + Undecaprenyl-diphospho-N-acetylmuramoyl-(N-acetylglucosamine)-L-alanyl-gamma-D-glutamyl-L-lysyl-D-alanyl-D-alanine + UDP  (cytosol)
   Genes: WGG_RS22415 or WP_000016564.1
   MetaNetX MNXR55984

37. glutamine synthetase (uaaGgla), EC 6.3.1.2
   ATP + Ammonium + Undecaprenyl-diphospho-N-acetylmuramoyl-(N-acetylglucosamine)-L-alanyl-gamma-D-glutamyl-L-lysyl-D-alanyl-D-alanine -> ADP + H+ + phosphate + Undecaprenyl-diphospho-N-acetylmuramoyl-(N-acetylglucosamine)-L-alanyl-D-isoglutaminyl-L-lysyl-D-alanyl-D-alanine  (cytosol)
   Genes: WGG_RS03380
   MetaNetX MNXR83020

38. Undecaprenyl diphosphate synthase, EC 2.5.1.31
   Farnesyl diphosphate + 8 Isopentenyl diphosphate -> 8 Diphosphate + Undecaprenyl diphosphate  (cytosol)
   Genes: WGG_RS22000
   MetaNetX MNXR55990

39. URFGTT, EC 2.1.1.-
   2-Octaprenyl-6-methoxy-1,4-benzoquinone + S-Adenosyl-L-methionine -> 2-Octaprenyl-3-methyl-6-methoxy-1,4-benzoquinone + S-Adenosyl-L-homocysteine + H+  (cytosol)
   Genes: 1169360.3.4084_13.peg
   MetaNetX MNXR56039

Genes: WGG_RS03910, WP_000192751.1, WGG_RS08380, WGG_RS22430, WP_000964131.1, WGG_RS10475, WP_000372316.1, WGG_RS10480, WGG_RS16845, WP_000423742.1, WGG_RS05980, 1169360.3.3966_5_4.peg, WGG_RS03380, WGG_RS02495, WP_001272796.1, WGG_RS17050, WGG_RS07445, WGG_RS05870, WGG_RS22115, 1169360.3.3387_3.peg, WGG_RS03880, WGG_RS03875, WGG_RS12370, WP_001028394.1, WGG_RS22440, WGG_RS22415, WP_000016564.1, WGG_RS22425, WGG_RS22410, WP_000919226.1, WP_000030926.1, WP_001016664.1, WGG_RS02860, WGG_RS07455, WP_001305111.1, WP_000892317.1, WGG_RS22000, 1169360.3.4084_13.peg